Thiamine metabolism in an organism or community that the file does not name
Subsystem of SRR9274852.asm1 (Gibbons-Lab/2021_microbiome_course_data), a genome-scale metabolic model of an organism or community that the file does not name. It holds 4 reactions and 2 genes.
The model file names no subsystems; reactions are grouped by the subsystem or pathway that their identifiers have in BiGG, VMH, KEGG or MetaCyc, so a group may be only a fragment of its pathway.

1. 4 amino 5 hydroxymethyl 2 methylpyrimidine synthetase
   5-amino-1-(5-phospho-D-ribosyl)imidazole + 2 H+ -> 4-Amino-5-hydroxymethyl-2-methylpyrimidine + Glycolaldehyde + Phosphate  (cytosol)
   Genes: k141_46_14

2. Thiamin phosphatase, EC 3.1.3.2
   H2O + Thiamin monophosphate -> Phosphate + Thiamin  (cytosol)

3. Thiaminase, EC 3.5.99.2
   H2O + Thiamin -> 4-Amino-5-hydroxymethyl-2-methylpyrimidine + 4-Methyl-5-(2-hydroxyethyl)-thiazole + H+  (cytosol)

4. Thiazole synthesis from xylulose
   L-Cysteine + 1-deoxy-D-xylulose + Oxidized ferredoxin + L-Tyrosine -> 4-Hydroxy-benzyl alcohol + 4-Methyl-5-(2-hydroxyethyl)-thiazole + CO2 + Reduced ferredoxin + H2O + 2 H+ + Ammonium + Pyruvate  (cytosol)
   Genes: k141_24_38